A KEGG organism pathway
Organism: Antarcticirhabdus aurantiaca (Prokaryotes > Bacteria > Alphaproteobacteria > Antarcticirhabdus) (part 8 of 9)
The steps and any description are KEGG's general ones. This genome's genes are matched to them by orthology.

## Further reactions
Nicotinate D-ribonucleotide <=> Deamino-NAD+. Deamino-NAD+ + H2O <=> AMP + Nicotinate D-ribonucleotide (R03004, EC 3.6.1.22, 3.6.1.9). Catalysed by NAD+ diphosphatase: nudC (OXU80_08100); nucleoside triphosphate diphosphatase: mazG.
Nicotinate D-ribonucleotide <=> Nicotinate D-ribonucleoside. Nicotinate D-ribonucleotide + H2O <=> Nicotinate D-ribonucleoside + Orthophosphate (R03346, EC 3.1.3.5). Catalysed by 5'/3'-nucleotidase: surE; 5'-nucleotidase / UDP-sugar diphosphatase: OXU80_27800.
Nicotinate D-ribonucleoside <=> Nicotinate. Nicotinate D-ribonucleoside + Orthophosphate <=> Nicotinate + alpha-D-Ribose 1-phosphate + H+ (R02295, EC 2.4.2.1). Catalysed by purine-nucleoside phosphorylase: OXU80_07080.
NAD+ <=> NADP+. ATP + NAD+ <=> ADP + NADP+ (R00104, EC 2.7.1.23). Catalysed by NAD+ kinase: OXU80_11435.
NAD+ <=> NADP+. NADPH + NAD+ <=> NADP+ + NADH (R00112, EC 1.6.1.1). Catalysed by NAD(P) transhydrogenase: sthA (OXU80_07225).
NAD+ <=> Nicotinamide. NAD+ + Histone N6-acetyl-L-lysine + H2O <=> Nicotinamide + Histone-L-lysine + O-Acetyl-ADP-ribose + H+ (R10633, EC 2.3.1.286). Catalysed by NAD-dependent protein deacetylase/lipoamidase: OXU80_22545.
NAD+ <=> Nicotinamide. NAD+ + Protein N6-acetyl-L-lysine + H2O <=> Nicotinamide + Protein lysine + O-Acetyl-ADP-ribose + H+ (R10634, EC 2.3.1.286). Catalysed by NAD-dependent protein deacetylase/lipoamidase: OXU80_22545.
NAD+ <=> NADP+. NADPH + NAD+ + H+ <=> NADP+ + NADH + H+ (R13176, EC 7.1.1.1). Catalysed by proton-translocating NAD(P)+ transhydrogenase subunit alpha: OXU80_08700, OXU80_24270; proton-translocating NAD(P)+ transhydrogenase subunit beta: OXU80_24265.
dGDP <=> dGTP. dGTP + Pyruvate <=> dGDP + Phosphoenolpyruvate (R01858, EC 2.7.1.40). Catalysed by pyruvate kinase: pyk.
dGDP <=> dGMP. ATP + dGMP <=> ADP + dGDP (R02090, EC 2.7.4.8). Catalysed by guanylate kinase: gmk.
dCDP <=> dCMP. ATP + dCMP <=> ADP + dCDP (R01665, EC 2.7.4.25). Catalysed by CMP/dCMP kinase: cmk.
Links Enzyme N6-(lipoyl)lysine + 4-Methyl-2-oxopentanoate and [Dihydrolipoyllysine-residue (2-methylpropanoyl)transferase] S-(3-methylbutanoyl)dihydrolipoyllysine. 4-Methyl-2-oxopentanoate + Enzyme N6-(lipoyl)lysine <=> [Dihydrolipoyllysine-residue (2-methylpropanoyl)transferase] S-(3-methylbutanoyl)dihydrolipoyllysine + CO2 (R01702, EC 1.2.4.4). Catalysed by 2-oxoisovalerate dehydrogenase E1 component subunit alpha: OXU80_28030; 2-oxoisovalerate dehydrogenase E1 component subunit beta: OXU80_28035.
GDP-mannose <=> GDP-D-mannuronate. GDP-mannose + H2O + 2 NAD+ <=> GDP-D-mannuronate + 2 NADH + 2 H+ (R00880, EC 1.1.1.132). Catalysed by GDP-mannose 6-dehydrogenase: OXU80_00280.
GDP-D-mannuronate <=> (beta-D-Mannuronate)n. GDP-D-mannuronate + (beta-D-Mannuronate)n <=> (beta-D-Mannuronate)n + GDP (R08692, EC 2.4.1.33). Catalysed by mannuronan synthase: OXU80_00285; mannuronan synthase: OXU80_00290.
GDP-mannose <=> GDP-L-gulose (R07672, EC 5.1.3.18). Catalysed by GDP-D-mannose 3', 5'-epimerase: OXU80_24520.
GDP-L-gulose <=> GDP-L-galactose (R07673, EC 5.1.3.-). Catalysed by GDP-D-mannose 3', 5'-epimerase: OXU80_24520.
L-Alanine <=> D-Alanine (R00401, EC 5.1.1.1). Catalysed by alanine racemase: alr (OXU80_15605).
Formylmethanofuran <=> Formate. Formylmethanofuran + H2O <=> Formate + Methanofuran (R08060, EC 1.2.7.12). Catalysed by formylmethanofuran dehydrogenase subunit A: OXU80_18170; formylmethanofuran dehydrogenase subunit B: OXU80_18175; formylmethanofuran dehydrogenase subunit C: OXU80_18160.
Formate <=> CO2. Formate + NAD+ <=> H+ + CO2 + NADH (R00519, EC 1.17.1.9). Catalysed by formate dehydrogenase major subunit: fdhF (OXU80_08950), OXU80_11490; formate dehydrogenase iron-sulfur subunit: OXU80_08945, fdh3B (OXU80_11485); formate dehydrogenase subunit delta: OXU80_08960; formate dehydrogenase subunit gamma: OXU80_08940, OXU80_11480.
5,10-Methenyltetrahydromethanopterin <=> 5,10-Methylenetetrahydromethanopterin. 5,10-Methylenetetrahydromethanopterin + NADP+ <=> 5,10-Methenyltetrahydromethanopterin + NADPH (R08059, EC 1.5.1.-). Catalysed by methylene-tetrahydromethanopterin dehydrogenase: OXU80_18190.
D-Arginine <=> 5-Guanidino-2-oxopentanoate. D-Arginine + 2-Oxo acid <=> 5-Guanidino-2-oxopentanoate + D-Amino acid (R02924, EC 2.6.1.21). Catalysed by D-alanine transaminase: OXU80_09660.
L-Arginine <=> 5-Guanidino-2-oxopentanoate. L-Arginine + Pyruvate <=> 5-Guanidino-2-oxopentanoate + L-Alanine (R08197, EC 2.6.1.84). Catalysed by arginine:pyruvate transaminase: OXU80_25090.
Indole <=> L-Tryptophan. L-Serine + Indole <=> L-Tryptophan + H2O (R00674, EC 4.2.1.20). Catalysed by tryptophan synthase alpha chain: trpA; tryptophan synthase beta chain: trpB.
3-Dehydroshikimate <=> Shikimate. Shikimate + NAD+ <=> 3-Dehydroshikimate + NADH + H+ (R06847, EC 1.1.1.24). Catalysed by quinate/shikimate dehydrogenase (NAD+): OXU80_01155.
Pyridoxal phosphate <=> Pyridoxamine phosphate. Pyridoxamine phosphate + H2O + Oxygen <=> Pyridoxal phosphate + Ammonia + Hydrogen peroxide (R00277, EC 1.4.3.5). Catalysed by pyridoxamine 5'-phosphate oxidase: pdxH.
Pyridoxamine phosphate <=> Pyridoxamine. ATP + Pyridoxamine <=> ADP + Pyridoxamine phosphate (R02493, EC 2.7.1.35). Catalysed by pyridoxine kinase: pdxY.
D-Gluconic acid <=> D-Glucono-1,5-lactone. D-Glucono-1,5-lactone + H2O <=> D-Gluconic acid (R01519, EC 3.1.1.17). Catalysed by gluconolactonase: OXU80_00060, OXU80_02815.
D-Glucono-1,5-lactone <=> beta-D-Glucose. beta-D-Glucose + NAD+ <=> D-Glucono-1,5-lactone + NADH + H+ (R01520, EC 1.1.1.47). Catalysed by glucose 1-dehydrogenase: OXU80_18910, OXU80_18915.
D-Glucono-1,5-lactone <=> beta-D-Glucose. beta-D-Glucose + NADP+ <=> D-Glucono-1,5-lactone + NADPH + H+ (R01521, EC 1.1.1.47). Catalysed by glucose 1-dehydrogenase: OXU80_18910, OXU80_18915.
D-Glucono-1,5-lactone <=> D-Glucose. D-Glucose + Ubiquinone <=> D-Glucono-1,5-lactone + Ubiquinol (R06620, EC 1.1.5.2). Catalysed by quinoprotein glucose dehydrogenase: OXU80_18065, OXU80_19045.
D-Gluconic acid <=> 6-Phospho-D-gluconate. ATP + D-Gluconic acid <=> ADP + 6-Phospho-D-gluconate (R01737, EC 2.7.1.12). Catalysed by gluconokinase: OXU80_06975, OXU80_28315.
2-Dehydro-3-deoxy-D-gluconate <=> (4S)-4,6-Dihydroxy-2,5-dioxohexanoate. 2-Dehydro-3-deoxy-D-gluconate + NAD+ <=> (4S)-4,6-Dihydroxy-2,5-dioxohexanoate + NADH + H+ (R01542, EC 1.1.1.127). Catalysed by 2-dehydro-3-deoxy-D-gluconate 5-dehydrogenase: kduD (OXU80_01555).
O-Phospho-L-serine <=> L-Cysteine. O-Phospho-L-serine + Hydrogen sulfide <=> L-Cysteine + Orthophosphate (R07274, EC 2.5.1.47). Catalysed by cysteine synthase: cysK, OXU80_13780.
Thiamine <=> 5-(2-Hydroxyethyl)-4-methylthiazole + 4-Amino-5-hydroxymethyl-2-methylpyrimidine. Thiamine + H2O <=> 4-Amino-5-hydroxymethyl-2-methylpyrimidine + 5-(2-Hydroxyethyl)-4-methylthiazole + H+ (R02133, EC 3.5.99.2). Catalysed by thiaminase (transcriptional activator TenA): OXU80_03775.
4-Amino-5-aminomethyl-2-methylpyrimidine <=> 4-Amino-5-hydroxymethyl-2-methylpyrimidine. 4-Amino-5-aminomethyl-2-methylpyrimidine + H2O <=> 4-Amino-5-hydroxymethyl-2-methylpyrimidine + Ammonia (R09993, EC 3.5.99.2). Catalysed by thiaminase (transcriptional activator TenA): OXU80_03775.
Tryptamine <=> Indole-3-acetaldehyde. Tryptamine + H2O + Oxygen <=> Indole-3-acetaldehyde + Ammonia + Hydrogen peroxide (R02173, EC 1.4.3.4). Catalysed by monoamine oxidase: OXU80_20375.
3-Hydroxy-9,10-secoandrosta-1,3,5(10)-triene-9,17-dione <=> 3,4-Dihydroxy-9,10-secoandrosta-1,3,5(10)-triene-9,17-dione. 3-Hydroxy-9,10-secoandrosta-1,3,5(10)-triene-9,17-dione + Reduced FMN + Oxygen <=> 3,4-Dihydroxy-9,10-secoandrosta-1,3,5(10)-triene-9,17-dione + FMN + H2O (R09819, EC 1.14.14.12). Catalysed by 3-hydroxy-9,10-secoandrosta-1,3,5(10)-triene-9,17-dione monooxygenase: OXU80_15955.
Thymine <=> Thymidine. Thymidine + Orthophosphate <=> Thymine + 2-Deoxy-D-ribose 1-phosphate (R01570, EC 2.4.2.4). Catalysed by thymidine phosphorylase: deoA (OXU80_07090).
dTTP <=> dTMP. dTTP + H2O <=> dTMP + Diphosphate (R11323, EC 3.6.1.9). Catalysed by nucleoside triphosphate diphosphatase: mazG.
Thymidine <=> dTMP. dTMP + H2O <=> Thymidine + Orthophosphate (R01569, EC 3.1.3.5, 3.1.3.89). Catalysed by 5'/3'-nucleotidase: surE; 5'-nucleotidase: OXU80_17230; 5'-nucleotidase / UDP-sugar diphosphatase: OXU80_27800.
3-Hydroxypimeloyl-CoA <=> 3-Oxopimeloyl-CoA. 3-Hydroxypimeloyl-CoA + NAD+ <=> 3-Oxopimeloyl-CoA + NADH + H+ (R05305, EC 1.1.1.35). Catalysed by 3-hydroxyacyl-CoA dehydrogenase / enoyl-CoA hydratase / 3-hydroxybutyryl-CoA epimerase: OXU80_06215, OXU80_18285.
Biotin <=> Biotinyl-5'-AMP. ATP + Biotin <=> Diphosphate + Biotinyl-5'-AMP (R01074, EC 6.3.4.15). Catalysed by BirA family transcriptional regulator, biotin operon repressor / biotin---[acetyl-CoA-carboxylase] ligase: OXU80_13110.
Biotinyl-5'-AMP <=> Holo-[carboxylase]. Biotinyl-5'-AMP + Apo-[carboxylase] <=> AMP + Holo-[carboxylase] (R05145, EC 6.3.4.15). Catalysed by BirA family transcriptional regulator, biotin operon repressor / biotin---[acetyl-CoA-carboxylase] ligase: OXU80_13110.
(S)-Ureidoglycine <=> (S)-Ureidoglycolate. (S)-Ureidoglycine + H2O <=> (S)-Ureidoglycolate + Ammonia (R05554, EC 3.5.3.26). Catalysed by (S)-ureidoglycine aminohydrolase: OXU80_20455.
(S)-Ureidoglycolate <=> Urea. (S)-Ureidoglycolate <=> Glyoxylate + Urea (R00776, EC 4.3.2.3). Catalysed by ureidoglycolate lyase: OXU80_18060.
Urea <=> HCO3-. Urea + 2 H2O <=> HCO3- + 2 Ammonia (R13420, EC 3.5.1.5). Catalysed by urease subunit alpha: OXU80_14965, ureC (OXU80_18095); urease subunit beta: OXU80_14960, OXU80_18130; urease subunit gamma: OXU80_14955, OXU80_18145.
HCO3- <=> CO2. HCO3- + H+ <=> CO2 + H2O (R10092, EC 4.2.1.1). Catalysed by carbonic anhydrase: OXU80_28395; carbonic anhydrase: OXU80_05070.
alpha-Maltose 1-phosphate <=> Amylose. alpha-Maltose 1-phosphate + Amylose(n) <=> Orthophosphate + Amylose(n+2) (R09994, EC 2.4.99.16). Catalysed by starch synthase (maltosyl-transferring): OXU80_17990.
Starch <=> Dextrin. Starch <=> Dextrin + Maltose (R02112, EC 3.2.1.1). Catalysed by maltose alpha-D-glucosyltransferase / alpha-amylase: OXU80_08915, treS (OXU80_17985).
Maltodextrin <=> Maltose. Maltodextrin + H2O <=> Maltose (R11262, EC 3.2.1.1). Catalysed by maltose alpha-D-glucosyltransferase / alpha-amylase: OXU80_08915, treS.
Maltose <=> alpha,alpha-Trehalose (R01557, EC 5.4.99.16). Catalysed by maltose alpha-D-glucosyltransferase / alpha-amylase: OXU80_08915, treS.
Maltose <=> D-Glucose. Amylose + n D-Glucose <=> n Maltose (R05196, EC 2.4.1.25). Catalysed by 4-alpha-glucanotransferase: malQ.
S-Adenosyl-L-homocysteine <=> S-Inosyl-L-homocysteine. S-Adenosyl-L-homocysteine + H2O <=> S-Inosyl-L-homocysteine + Ammonia (R00193, EC 3.5.4.28). Catalysed by 5-methylthioadenosine/S-adenosylhomocysteine deaminase: OXU80_26005.
4a-Hydroxytetrahydrobiopterin <=> Dihydrobiopterin. 4a-Hydroxytetrahydrobiopterin <=> Dihydrobiopterin + H2O (R04734, EC 4.2.1.96). Catalysed by 4a-hydroxytetrahydrobiopterin dehydratase: OXU80_18180.
Tetrahydrobiopterin <=> 7,8-Dihydrobiopterin. Tetrahydrobiopterin + NADP+ <=> 7,8-Dihydrobiopterin + NADPH + H+ (R11765, EC 1.5.1.3). Catalysed by dihydrofolate reductase: OXU80_16605.
L-Ornithine <=> L-Proline. L-Ornithine <=> L-Proline + Ammonia (R00671, EC 4.3.1.12). Catalysed by ornithine cyclodeaminase: OXU80_27360.
Naringenin <=> Naringenin 7-O-beta-D-glucoside. Naringenin 7-O-beta-D-glucoside + H2O <=> Naringenin + beta-D-Glucose (R13081, EC 3.2.1.21). Catalysed by beta-glucosidase: OXU80_21805, OXU80_26975.
Tyramine <=> 4-Hydroxyphenylacetaldehyde. Tyramine + H2O + Oxygen <=> 4-Hydroxyphenylacetaldehyde + Ammonia + Hydrogen peroxide (R02382, EC 1.4.3.21, 1.4.3.4). Catalysed by monoamine oxidase: OXU80_20375; primary-amine oxidase: OXU80_26635.
1,3-Diaminopropane <=> 3-Aminopropanal. 1,3-Diaminopropane + Oxygen + H2O <=> 3-Aminopropanal + Ammonia + Hydrogen peroxide (R03139, EC 1.4.3.21). Catalysed by primary-amine oxidase: OXU80_26635.
(S)-4-Hydroxymandelonitrile <=> Dhurrin. Dhurrin + H2O <=> (S)-4-Hydroxymandelonitrile + beta-D-Glucose (R10035, EC 3.2.1.21). Catalysed by beta-glucosidase: OXU80_21805, OXU80_26975.
Formaldehyde <=> Formate. Formaldehyde + NAD+ + H2O <=> Formate + NADH + H+ (R00604, EC 1.2.1.46). Catalysed by glutathione-independent formaldehyde dehydrogenase: OXU80_14350.
S-(Hydroxymethyl)glutathione <=> S-Formylglutathione. S-(Hydroxymethyl)glutathione + NAD+ <=> S-Formylglutathione + NADH + H+ (R06983, EC 1.1.1.284). Catalysed by S-(hydroxymethyl)glutathione dehydrogenase / alcohol dehydrogenase: OXU80_15825.
S-Formylglutathione <=> Formate. S-Formylglutathione + H2O <=> Formate + Glutathione (R00527, EC 3.1.2.12). Catalysed by S-formylglutathione hydrolase: fghA (OXU80_15830).
5,6,7,8-Tetrahydromethanopterin + Formaldehyde <=> 5,10-Methylenetetrahydromethanopterin. 5,6,7,8-Tetrahydromethanopterin + Formaldehyde <=> 5,10-Methylenetetrahydromethanopterin + H2O (R08058, EC 4.2.1.147). Catalysed by 5,6,7,8-tetrahydromethanopterin hydro-lyase: fae (OXU80_18215), OXU80_19900.
Molybdoenzyme molybdenum cofactor <=> Guanylyl molybdenum cofactor. Molybdoenzyme molybdenum cofactor + GTP <=> Guanylyl molybdenum cofactor + Diphosphate (R11581, EC 2.7.7.77). Catalysed by molybdenum cofactor guanylyltransferase: mobA (OXU80_15520).
Molybdoenzyme molybdenum cofactor <=> Cytidylyl molybdenum cofactor. Molybdoenzyme molybdenum cofactor + CTP <=> Cytidylyl molybdenum cofactor + Diphosphate (R11582, EC 2.7.7.76). Catalysed by molybdenum cofactor cytidylyltransferase: OXU80_11170.
Dopamine <=> 3,4-Dihydroxyphenylacetaldehyde. Dopamine + H2O + Oxygen <=> 3,4-Dihydroxyphenylacetaldehyde + Ammonia + Hydrogen peroxide (R04300, EC 1.4.3.21, 1.4.3.4). Catalysed by monoamine oxidase: OXU80_20375; primary-amine oxidase: OXU80_26635.
3-Methoxytyramine <=> 3-Methoxy-4-hydroxyphenylacetaldehyde. 3-Methoxytyramine + H2O + Oxygen <=> 3-Methoxy-4-hydroxyphenylacetaldehyde + Hydrogen peroxide + Ammonia (R04890, EC 1.4.3.4). Catalysed by monoamine oxidase: OXU80_20375.
5-Oxoproline <=> L-Glutamate. ATP + 5-Oxoproline + 2 H2O <=> ADP + Orthophosphate + L-Glutamate (R00251, EC 3.5.2.9). Catalysed by 5-oxoprolinase (ATP-hydrolysing): OXU80_09405; 5-oxoprolinase (ATP-hydrolysing) subunit A: OXU80_06940.
Propanoate <=> Propanoyl-CoA. ATP + Propanoate + CoA <=> AMP + Diphosphate + Propanoyl-CoA (R00925, EC 6.2.1.1, 6.2.1.17). Catalysed by acetyl-CoA synthetase: OXU80_22715, acs; propionyl-CoA synthetase: OXU80_19290.
Propanoate <=> Propanoyl-CoA. Acetyl-CoA + Propanoate <=> Acetate + Propanoyl-CoA (R00928, EC 2.8.3.1). Catalysed by propionate CoA-transferase: OXU80_14590.
Propanoate <=> Propanoyl phosphate. ATP + Propanoate <=> ADP + Propanoyl phosphate (R01353, EC 2.7.2.1). Catalysed by acetate kinase: OXU80_15535.
myo-Inositol 4-phosphate <=> myo-Inositol. myo-Inositol 4-phosphate + H2O <=> myo-Inositol + Orthophosphate (R01186, EC 3.1.3.25). Catalysed by myo-inositol-1(or 4)-monophosphatase: OXU80_08620, OXU80_09460, OXU80_23115.
Glycerone <=> Glycerone phosphate. Phosphoenolpyruvate + Glycerone <=> Pyruvate + Glycerone phosphate (R01012, EC 2.7.1.121). Catalysed by phosphoenolpyruvate---glycerone phosphotransferase subunit DhaK: OXU80_05625; phosphoenolpyruvate---glycerone phosphotransferase subunit DhaL: OXU80_05630.
4-Aminobutyraldehyde <=> 4-Aminobutanoate. 4-Aminobutyraldehyde + NAD+ + H2O <=> 4-Aminobutanoate + NADH + H+ (R02549, EC 1.2.1.19). Catalysed by aminobutyraldehyde dehydrogenase: OXU80_25695.
N-Methylputrescine <=> 1-Methylpyrrolinium. N-Methylputrescine + Oxygen + H+ <=> 1-Methylpyrrolinium + Hydrogen peroxide + Ammonia (R04027, EC 1.4.3.21). Catalysed by primary-amine oxidase: OXU80_26635.
L-Noradrenaline <=> 3,4-Dihydroxymandelaldehyde. L-Noradrenaline + H2O + Oxygen <=> 3,4-Dihydroxymandelaldehyde + Ammonia + Hydrogen peroxide (R02532, EC 1.4.3.4). Catalysed by monoamine oxidase: OXU80_20375.
3,4-Dihydroxymandelaldehyde <=> L-Adrenaline. L-Adrenaline + H2O + Oxygen <=> 3,4-Dihydroxymandelaldehyde + Methylamine + Hydrogen peroxide (R02919, EC 1.4.3.4). Catalysed by monoamine oxidase: OXU80_20375.
L-Metanephrine <=> 3-Methoxy-4-hydroxyphenylglycolaldehyde. L-Metanephrine + H2O + Oxygen <=> 3-Methoxy-4-hydroxyphenylglycolaldehyde + Hydrogen peroxide + Methylamine (R04894, EC 1.4.3.4). Catalysed by monoamine oxidase: OXU80_20375.
3,4-Dihydroxymandelaldehyde <=> 3,4-Dihydroxyphenylethyleneglycol. 3,4-Dihydroxyphenylethyleneglycol + NAD+ <=> 3,4-Dihydroxymandelaldehyde + NADH + H+ (R04880, EC 1.1.1.1). Catalysed by alcohol dehydrogenase: OXU80_04670, OXU80_05640, OXU80_10420; S-(hydroxymethyl)glutathione dehydrogenase / alcohol dehydrogenase: OXU80_15825.
L-Normetanephrine <=> 3-Methoxy-4-hydroxyphenylglycolaldehyde. L-Normetanephrine + H2O + Oxygen <=> 3-Methoxy-4-hydroxyphenylglycolaldehyde + Ammonia + Hydrogen peroxide (R04893, EC 1.4.3.4). Catalysed by monoamine oxidase: OXU80_20375.
Creatine <=> Sarcosine. Creatine + H2O <=> Sarcosine + Urea (R01566, EC 3.5.3.3). Catalysed by creatinase: OXU80_08500.
Creatinine <=> Creatine. Creatinine + H2O <=> Creatine (R01884, EC 3.5.2.10). Catalysed by creatinine amidohydrolase: OXU80_08605.
Creatinine <=> N-Methylhydantoin. Creatinine + H2O <=> N-Methylhydantoin + Ammonia (R02922, EC 3.5.4.21). Catalysed by cytosine/creatinine deaminase: OXU80_21750.
L-Glutamate 5-semialdehyde <=> L-Glutamate. L-Glutamate 5-semialdehyde + NAD+ + H2O <=> L-Glutamate + NADH + H+ (R00245, EC 1.2.1.88). Catalysed by RHH-type transcriptional regulator, proline utilization regulon repressor / proline dehydrogenase / delta 1-pyrroline-5-carboxylate dehydrogenase: putA.
3'-Phosphoadenylyl sulfate <=> Adenylyl sulfate. 3'-Phosphoadenylyl sulfate + H2O <=> Adenylyl sulfate + Orthophosphate (R00508, EC 3.1.3.7). Catalysed by 3'(2'), 5'-bisphosphate nucleotidase: cysQ (OXU80_22895).
D-Galactose <=> D-Galactono-1,4-lactone. D-Galactose + NAD+ <=> D-Galactono-1,4-lactone + NADH + H+ (R01094, EC 1.1.1.48). Catalysed by D-galactose 1-dehydrogenase: OXU80_22835.
D-Galactose <=> D-Galactono-1,4-lactone. D-Galactose + NADP+ <=> D-Galactono-1,4-lactone + NADPH + H+ (R01097, EC 1.1.1.48). Catalysed by D-galactose 1-dehydrogenase: OXU80_22835.
sn-Glycerol 3-phosphate <=> Glycerone phosphate. sn-Glycerol 3-phosphate + NAD+ <=> Glycerone phosphate + NADH + H+ (R00842, EC 1.1.1.94). Catalysed by glycerol-3-phosphate dehydrogenase (NAD(P)+): OXU80_22045.
sn-Glycerol 3-phosphate <=> Glycerone phosphate. sn-Glycerol 3-phosphate + NADP+ <=> Glycerone phosphate + NADPH + H+ (R00844, EC 1.1.1.94). Catalysed by glycerol-3-phosphate dehydrogenase (NAD(P)+): OXU80_22045.
sn-Glycerol 3-phosphate <=> Glycerol. ATP + Glycerol <=> ADP + sn-Glycerol 3-phosphate (R00847, EC 2.7.1.30). Catalysed by glycerol kinase: glpK (OXU80_00250), OXU80_25300.
sn-Glycerol 3-phosphate <=> Glycerone phosphate. sn-Glycerol 3-phosphate + FAD <=> Glycerone phosphate + FADH2 (R00848, EC 1.1.5.3). Catalysed by glycerol-3-phosphate dehydrogenase: glpD (OXU80_03740), glpD (OXU80_24140), OXU80_24290.
sn-Glycerol 3-phosphate <=> 1-Acyl-sn-glycerol 3-phosphate. Acyl phosphate + sn-Glycerol 3-phosphate <=> 1-Acyl-sn-glycerol 3-phosphate + Orthophosphate (R12241, EC 2.3.1.275). Catalysed by acyl phosphate:glycerol-3-phosphate acyltransferase: plsY (OXU80_13005).
1,2-Diacyl-sn-glycerol <=> Phosphatidate. ATP + 1,2-Diacyl-sn-glycerol <=> ADP + Phosphatidate (R02240, EC 2.7.1.107). Catalysed by diacylglycerol kinase (ATP): OXU80_05370.
N-Acetyl-D-glucosamine 6-phosphate <=> D-Glucosamine 6-phosphate. N-Acetyl-D-glucosamine 6-phosphate + H2O <=> D-Glucosamine 6-phosphate + Acetate (R02059, EC 3.5.1.25). Catalysed by N-acetylglucosamine-6-phosphate deacetylase: nagA (OXU80_15455).
N-Acetyl-D-glucosamine 6-phosphate <=> N-Acetylmuramic acid 6-phosphate. (R)-Lactate + N-Acetyl-D-glucosamine 6-phosphate <=> N-Acetylmuramic acid 6-phosphate + H2O (R08555, EC 4.2.1.126). Catalysed by N-acetylmuramic acid 6-phosphate etherase: OXU80_02635, OXU80_15475.
5-Dehydro-4-deoxy-D-glucuronate <=> (4S)-4,6-Dihydroxy-2,5-dioxohexanoate (R04383, EC 5.3.1.17). Catalysed by 4-deoxy-L-threo-5-hexosulose-uronate ketol-isomerase: kduI (OXU80_01550).
4-Deoxy-L-threo-hex-4-enopyranuronate <=> 5-Dehydro-4-deoxy-D-glucuronate (R13196, EC 4.2.99.25). Catalysed by unsaturated pyranuronate lyase: OXU80_01560.
Ethanolamine <=> Acetaldehyde. Ethanolamine <=> Acetaldehyde + Ammonia (R00749, EC 4.3.1.7). Catalysed by ethanolamine ammonia-lyase large subunit: OXU80_00105; ethanolamine ammonia-lyase small subunit: eutC (OXU80_00110).
CDP-diacylglycerol <=> Phosphatidylglycerophosphate. CDP-diacylglycerol + sn-Glycerol 3-phosphate <=> CMP + Phosphatidylglycerophosphate (R01801, EC 2.7.8.5). Catalysed by CDP-diacylglycerol---glycerol-3-phosphate 3-phosphatidyltransferase: pgsA (OXU80_09755).
Cardiolipin <=> Phosphatidylglycerol. 2 Phosphatidylglycerol <=> Cardiolipin + Glycerol (R07390, EC 2.7.8.-). Catalysed by cardiolipin synthase A/B: cls (OXU80_11085).
D-Glucose 6-phosphate <=> D-Glucose. ATP + D-Glucose <=> ADP + D-Glucose 6-phosphate (R00299, EC 2.7.1.2). Catalysed by glucokinase: OXU80_20500.
D-Glucose 6-phosphate <=> D-Fructose 6-phosphate (R00771, EC 5.3.1.9). Catalysed by glucose-6-phosphate isomerase: pgi.
D-Glucose 6-phosphate <=> 1D-myo-Inositol 3-phosphate (R07324, EC 5.5.1.4). Catalysed by myo-inositol-1-phosphate synthase: OXU80_03005.
D-Ornithine <=> 5-Amino-2-oxopentanoic acid. D-Ornithine + 2-Oxo acid <=> 5-Amino-2-oxopentanoic acid + D-Amino acid (R02459, EC 2.6.1.21). Catalysed by D-alanine transaminase: OXU80_09660.
Glutathione <=> Cys-Gly. Glutathione + H2O <=> Cys-Gly + L-Glutamate (R00494, EC 3.4.19.13). Catalysed by gamma-glutamyltranspeptidase / glutathione hydrolase: ggt (OXU80_20940).
Cys-Gly <=> Glycine + L-Cysteine. Cys-Gly + H2O <=> L-Cysteine + Glycine (R00899, EC 3.4.11.1, 3.4.11.2). Catalysed by leucyl aminopeptidase: OXU80_07985, OXU80_09625; aminopeptidase N: pepN (OXU80_17610).
Glutathione <=> (5-L-Glutamyl)-L-amino acid. Glutathione + L-Amino acid <=> Cys-Gly + (5-L-Glutamyl)-L-amino acid (R01262, EC 2.3.2.2). Catalysed by gamma-glutamyltranspeptidase / glutathione hydrolase: ggt.
Glutathione <=> R-S-Glutathione. RX + Glutathione <=> Halide + R-S-Glutathione (R03522, EC 2.5.1.18). Catalysed by glutathione S-transferase: OXU80_03235, OXU80_04855, OXU80_05880, OXU80_10170, OXU80_10490, OXU80_17120, OXU80_23395, OXU80_27875, OXU80_28080, OXU80_28515.
R-S-Glutathione <=> R-S-Cysteinylglycine. R-S-Glutathione + H2O <=> R-S-Cysteinylglycine + L-Glutamate (R03916, EC 2.3.2.2). Catalysed by gamma-glutamyltranspeptidase / glutathione hydrolase: ggt.
R-S-Cysteinylglycine <=> S-Substituted L-cysteine. R-S-Cysteinylglycine + H2O <=> S-Substituted L-cysteine + Glycine (R04951, EC 3.4.11.1, 3.4.11.2). Catalysed by leucyl aminopeptidase: OXU80_07985, OXU80_09625; aminopeptidase N: pepN.
Glutathione disulfide <=> Glutathione. 2 Glutathione + NADP+ <=> Glutathione disulfide + NADPH + H+ (R00115, EC 1.8.1.7). Catalysed by glutathione reductase (NADPH): gor (OXU80_10790).
Glutathione <=> 5-Oxoproline + Cys-Gly. Glutathione <=> Cys-Gly + 5-Oxoproline (R11861, EC 4.3.2.7). Catalysed by glutathione-specific gamma-glutamylcyclotransferase: OXU80_06485.
Glutathione disulfide <=> Glutathione. 2 Glutathione + ROOH <=> Glutathione disulfide + H2O + ROH (R12578, EC 1.11.1.27). Catalysed by glutaredoxin/glutathione-dependent peroxiredoxin: OXU80_20360.
L-Fuculose 1-phosphate <=> Glycerone phosphate. L-Fuculose 1-phosphate <=> Glycerone phosphate + (S)-Lactaldehyde (R02262, EC 4.1.2.17). Catalysed by L-fuculose-phosphate aldolase: OXU80_14500.
L-Fucose <=> L-Fucono-1,5-lactone. L-Fucose + NAD+ <=> L-Fucono-1,5-lactone + NADH + H+ (R08926, EC 1.1.1.122). Catalysed by D-threo-aldose 1-dehydrogenase: OXU80_09125.
L-Fucono-1,5-lactone <=> L-Fuconate. L-Fucono-1,5-lactone + H2O <=> L-Fuconate (R10689, EC 3.1.1.120). Catalysed by L-fucono-1,5-lactonase: OXU80_27685.
(R)-2,3-Dihydroxypropane-1-sulfonate <=> (2R)-3-Sulfolactate. (R)-2,3-Dihydroxypropane-1-sulfonate + 2 NAD+ + H2O <=> (2R)-3-Sulfolactate + 2 NADH + 2 H+ (R09545, EC 1.1.1.308). Catalysed by sulfopropanediol 3-dehydrogenase: hisD (OXU80_15945).
Peptide <=> L-Proline. Peptide + H2O <=> L-Proline + Peptide (R00135, EC 3.4.11.5). Catalysed by proline iminopeptidase: pip (OXU80_17185), pip (OXU80_26335).
(R)-Malate <=> Pyruvate. (R)-Malate + NAD+ <=> Pyruvate + CO2 + NADH + H+ (R00215, EC 1.1.1.83). Catalysed by tartrate dehydrogenase/decarboxylase / D-malate dehydrogenase: OXU80_10650, OXU80_10765.
4-Hydroxy-2-oxoglutarate <=> Glyoxylate. 4-Hydroxy-2-oxoglutarate <=> Pyruvate + Glyoxylate (R00470, EC 4.1.3.42). Catalysed by 2-dehydro-3-deoxyphosphogluconate aldolase / (4S)-4-hydroxy-2-oxoglutarate aldolase: OXU80_18820.
L-Asparagine <=> L-Aspartate. L-Asparagine + H2O <=> L-Aspartate + Ammonia (R00485, EC 3.5.1.1). Catalysed by L-asparaginase: OXU80_16705.
L-Asparagine <=> L-Aspartate. ATP + L-Aspartate + L-Glutamine + H2O <=> AMP + Diphosphate + L-Asparagine + L-Glutamate (R00578, EC 6.3.5.4). Catalysed by asparagine synthase (glutamine-hydrolysing): OXU80_08985.
ITP <=> IMP. ITP + H2O <=> IMP + Diphosphate (R00720, EC 3.6.1.66). Catalysed by XTP/dITP diphosphohydrolase: rdgB; nucleoside triphosphate diphosphatase: mazG.
ITP <=> IDP. ATP + IDP <=> ADP + ITP (R00722, EC 2.7.4.6). Catalysed by nucleoside-diphosphate kinase: ndk.
Ethanol <=> Acetaldehyde. Ethanol + NADP+ <=> Acetaldehyde + NADPH + H+ (R00746, EC 1.1.1.2). Catalysed by alcohol dehydrogenase (NADP+): OXU80_05210.
Ethanol <=> Acetaldehyde. Ethanol + NAD+ <=> Acetaldehyde + NADH + H+ (R00754, EC 1.1.1.1). Catalysed by alcohol dehydrogenase: OXU80_04670, OXU80_05640, OXU80_10420; S-(hydroxymethyl)glutathione dehydrogenase / alcohol dehydrogenase: OXU80_15825.
Mannitol <=> D-Fructose. Mannitol + NAD+ <=> D-Fructose + NADH + H+ (R00868, EC 1.1.1.67). Catalysed by mannitol 2-dehydrogenase: OXU80_00525.
D-Ribose <=> D-Ribose 5-phosphate. ATP + D-Ribose <=> ADP + D-Ribose 5-phosphate (R01051, EC 2.7.1.15). Catalysed by ribokinase: OXU80_00955, rbsK (OXU80_08125), OXU80_09070.
ADP-ribose <=> D-Ribose 5-phosphate. ADP-ribose + H2O <=> AMP + D-Ribose 5-phosphate (R01054, EC 3.6.1.13, 3.6.1.-). Catalysed by ADP-ribose diphosphatase: OXU80_08000.
O-Acetyl-L-homoserine <=> L-Homocysteine. O-Acetyl-L-homoserine + Hydrogen sulfide <=> L-Homocysteine + Acetate (R01287, EC 2.5.1.49). Catalysed by O-acetylhomoserine (thiol)-lyase: OXU80_15165.
Acyl-[acyl-carrier protein] <=> trans-2,3-Dehydroacyl-[acyl-carrier protein]. Acyl-[acyl-carrier protein] + NADP+ <=> trans-2,3-Dehydroacyl-[acyl-carrier protein] + NADPH + H+ (R01404, EC 1.3.1.10). Catalysed by enoyl-[acyl-carrier protein] reductase I: fabI.
5-Methylcytosine <=> Thymine. 5-Methylcytosine + H2O <=> Thymine + Ammonia (R01411, EC 3.5.4.1). Catalysed by cytosine/creatinine deaminase: OXU80_21750.
D-Xylonate <=> 2-Dehydro-3-deoxy-D-xylonate. D-Xylonate <=> 2-Dehydro-3-deoxy-D-xylonate + H2O (R02429, EC 4.2.1.82). Catalysed by xylonate dehydratase: OXU80_22825.
D-Xylose <=> D-Xylulose (R01432, EC 5.3.1.5). Catalysed by xylose isomerase: OXU80_00980, xylA.
Cob(I)alamin <=> Cobamide coenzyme. ATP + Cob(I)alamin <=> Triphosphate + Cobamide coenzyme (R01492, EC 2.5.1.17). Catalysed by cob(I)alamin adenosyltransferase: OXU80_06295; cob(I)alamin adenosyltransferase: cobO.
Deoxycytidine <=> dCMP. dCMP + H2O <=> Deoxycytidine + Orthophosphate (R01664, EC 3.1.3.5, 3.1.3.89). Catalysed by 5'/3'-nucleotidase: surE; 5'-nucleotidase: OXU80_17230; 5'-nucleotidase / UDP-sugar diphosphatase: OXU80_27800.

Name of this pathway: Metabolic pathways - Antarcticirhabdus aurantiaca
KEGG pathway jav01100
